Lactobacillus plantarum strain MHO2.4 (Tjmoutinho/Lactobacillus): beta-Alanine metabolism
Organism: Lactiplantibacillus plantarum
4 reactions and 4 genes.
The model file names no subsystems; reactions are grouped by the subsystem or pathway that their identifiers have in BiGG, VMH, KEGG or MetaCyc, so a group may be only a fragment of its pathway.

reaction | equation | compartment | EC | gene rule | PMID
N-Acetyl-beta-alanine amidohydrolase | H2O + N-Acetyl-beta-alanine <=> Acetate + beta-Alanine | cytosol | 3.5.1.21 | 1590_._336_._peg_._2057 | -
3-aminopropanal:NAD+ oxidoreductase | NADH + 2 H+ + beta-Alanine <=> H2O + NAD + 3-Aminopropanal | cytosol | 1.2.1.-, 1.2.1.19, 1.2.1.3 | 1590_._336_._peg_._1389 | -
beta-alanyl-CoA ammonia-lyase (acryloyl-CoA-forming) | beta-Alanyl-CoA <=> NH3 + Acrylyl-CoA | cytosol | 4.3.1.6 | 1590_._336_._peg_._1921 | -
L-aspartate 1-carboxy-lyase (beta-alanine-forming) | L-Aspartate + H+ => CO2 + beta-Alanine | cytosol | 4.1.1.11, 4.1.1.15 | 1590_._336_._peg_._1546 | -